# Alanine, aspartate and glutamate metabolism - Brucella suis bv. 2 Bs364CITA
KEGG pathway bsuc00250
Organism: Brucella suis bv. 2 Bs364CITA (Prokaryotes > Bacteria > Alphaproteobacteria > Brucella)
Projected from a reference pathway through KEGG orthologs, so not all of it need apply to this organism.
Class: Metabolism > Amino acid metabolism

GABA (gamma-Aminobutyrate) shunt (module M00027, complete in this genome)
1. L-Glutamate => 4-Aminobutanoate. L-Glutamate <=> 4-Aminobutanoate + CO2 (R00261, EC 4.1.1.15). Catalysed by glutamate decarboxylase: BSSP2_II0302.
2. 4-Aminobutanoate <=> Succinate semialdehyde. 4-Aminobutanoate + Pyruvate <=> Succinate semialdehyde + L-Alanine (R10178, EC 2.6.1.96). Catalysed by 4-aminobutyrate---pyruvate transaminase: BSSP2_I0189.
3. Succinate semialdehyde => Succinate. Succinate semialdehyde + NAD+ + H2O <=> Succinate + NADH + H+ (R00713, EC 1.2.1.16). Catalysed by succinate-semialdehyde dehydrogenase / glutarate-semialdehyde dehydrogenase: BSSP2_II1039, BSSP2_II1091, BSSP2_II0358. Alternatively: Succinate semialdehyde + NADP+ + H2O <=> Succinate + NADPH + H+ (R00714, EC 1.2.1.16, 1.2.1.79). Catalysed by succinate-semialdehyde dehydrogenase / glutarate-semialdehyde dehydrogenase: BSSP2_II1039, BSSP2_II1091, BSSP2_II0358.

Further reactions
  L-Glutamate <=> Ammonia + 2-Oxoglutarate. L-Glutamate + NAD+ + H2O <=> 2-Oxoglutarate + Ammonia + NADH + H+ (R00243, EC 1.4.1.2). Catalysed by glutamate dehydrogenase: BSSP2_II1261.
  L-Glutamate <=> Ammonia + 2-Oxoglutarate. L-Glutamate + NADP+ + H2O <=> 2-Oxoglutarate + Ammonia + NADPH + H+ (R00248, EC 1.4.1.13, 1.4.1.4). Catalysed by glutamate dehydrogenase (NADP+): gdhA (BSSP2_I0223); glutamate synthase (NADPH) large chain: BSSP2_II0021; glutamate synthase (NADPH) small chain: BSSP2_II0022.
  L-Glutamine + 2-Oxoglutarate => L-Glutamate. 2 L-Glutamate + NADP+ <=> L-Glutamine + 2-Oxoglutarate + NADPH + H+ (R00114, EC 1.4.1.13). Catalysed by glutamate synthase (NADPH) large chain: BSSP2_II0021; glutamate synthase (NADPH) small chain: BSSP2_II0022.
  L-Glutamate => L-Glutamine. ATP + L-Glutamate + Ammonia <=> ADP + Orthophosphate + L-Glutamine (R00253, EC 6.3.1.2). Catalysed by glutamine synthetase: BSSP2_II0684, glnA (BSSP2_I1018), BSSP2_II0717.
  L-Glutamine => Ammonia + L-Glutamate. L-Glutamine + H2O <=> L-Glutamate + Ammonia (R00256, EC 3.5.1.2, 6.3.5.5). Catalysed by glutaminase: BSSP2_II0306; carbamoyl-phosphate synthase large subunit: carB (BSSP2_I1510); carbamoyl-phosphate synthase small subunit: carA (BSSP2_I1505); phosphoribosylformylglycinamidine synthase subunit PurQ / glutaminase: purQ (BSSP2_I0849).
  L-Glutamine => Carbamoyl phosphate. 2 ATP + L-Glutamine + HCO3- + H2O <=> 2 ADP + Orthophosphate + L-Glutamate + Carbamoyl phosphate (R00575, EC 6.3.5.5). Catalysed by carbamoyl-phosphate synthase large subunit: carB; carbamoyl-phosphate synthase small subunit: carA.
  L-Glutamine => D-Glucosamine 6-phosphate. L-Glutamine + D-Fructose 6-phosphate <=> L-Glutamate + D-Glucosamine 6-phosphate (R00768, EC 2.6.1.16). Catalysed by glutamine---fructose-6-phosphate transaminase (isomerizing): glmS (BSSP2_II0544), BSSP2_II0867.
  L-Glutamine => 5-Phosphoribosylamine. 5-Phosphoribosylamine + Diphosphate + L-Glutamate <=> L-Glutamine + 5-Phospho-alpha-D-ribose 1-diphosphate + H2O (R01072, EC 2.4.2.14). Catalysed by amidophosphoribosyltransferase: BSSP2_I0462.
  (S)-1-Pyrroline-5-carboxylate <=> L-Glutamate. (S)-1-Pyrroline-5-carboxylate + NAD+ + 2 H2O <=> L-Glutamate + NADH + H+ (R00707, EC 1.2.1.88). Catalysed by RHH-type transcriptional regulator, proline utilization regulon repressor / proline dehydrogenase / delta 1-pyrroline-5-carboxylate dehydrogenase: BSSP2_II0675.
  (S)-1-Pyrroline-5-carboxylate <=> L-Glutamate. (S)-1-Pyrroline-5-carboxylate + NADP+ + 2 H2O <=> L-Glutamate + NADPH + H+ (R00708, EC 1.2.1.88). Catalysed by RHH-type transcriptional regulator, proline utilization regulon repressor / proline dehydrogenase / delta 1-pyrroline-5-carboxylate dehydrogenase: BSSP2_II0675.
  L-Aspartate <=> Oxaloacetate. L-Aspartate + 2-Oxoglutarate <=> Oxaloacetate + L-Glutamate (R00355, EC 2.6.1.1). Catalysed by aspartate aminotransferase: BSSP2_I1517.
  L-Asparagine => L-Aspartate. L-Asparagine + H2O <=> L-Aspartate + Ammonia (R00485, EC 3.5.1.1). Catalysed by L-asparaginase: ansA (BSSP2_I1765), BSSP2_I1767.
  L-Aspartate => Fumarate. L-Aspartate <=> Fumarate + Ammonia (R00490, EC 4.3.1.1). Catalysed by aspartate ammonia-lyase: aspA (BSSP2_I1763).
  L-Aspartate => N6-(1,2-Dicarboxyethyl)-AMP. GTP + IMP + L-Aspartate <=> GDP + Orthophosphate + N6-(1,2-Dicarboxyethyl)-AMP (R01135, EC 6.3.4.4). Catalysed by adenylosuccinate synthase: BSSP2_II1130.
  N6-(1,2-Dicarboxyethyl)-AMP => Fumarate. N6-(1,2-Dicarboxyethyl)-AMP <=> Fumarate + AMP (R01083, EC 4.3.2.2). Catalysed by adenylosuccinate lyase: purB (BSSP2_I0857).
  L-Aspartate => N-Carbamoyl-L-aspartate. Carbamoyl phosphate + L-Aspartate <=> Orthophosphate + N-Carbamoyl-L-aspartate (R01397, EC 2.1.3.2). Catalysed by aspartate carbamoyltransferase catalytic subunit: BSSP2_II0564.
  L-Aspartate => N-(L-Arginino)succinate. ATP + L-Citrulline + L-Aspartate <=> AMP + Diphosphate + N-(L-Arginino)succinate (R01954, EC 6.3.4.5). Catalysed by argininosuccinate synthase: BSSP2_I0069.
  N-(L-Arginino)succinate => Fumarate. N-(L-Arginino)succinate <=> Fumarate + L-Arginine (R01086, EC 4.3.2.1). Catalysed by argininosuccinate lyase: argH (BSSP2_I1787).

Modules complete in this genome
  GABA (gamma-Aminobutyrate) shunt (M00027)
